One subsystem of S_flexneri (behzadk/ParaGEM), a genome-scale metabolic model of an organism or community that the file does not name: 5 reactions and 1 gene.
The model file names no subsystems; reactions are grouped by the subsystem or pathway that their identifiers have in BiGG, VMH, KEGG or MetaCyc, so a group may be only a fragment of its pathway.

- ATP + CoA + Hexadecanoate (n-C16:0) => AMP + Palmitoyl-CoA (n-C16:0CoA) + Diphosphate in the cytosol. Fatty acid  CoA ligase  hexadecanoate (EC 6.2.1.3), encoded by AAP18310_1.
- ATP + CoA + Hexadecenoate (n-C16:1) => AMP + Hexadecenoyl-CoA (n-C16:1CoA) + Diphosphate in the cytosol. Fatty acid  CoA ligase  hexadecenoate, encoded by AAP18310_1.
- ATP + CoA + Octadecanoate (n-C18:0) => AMP + Diphosphate + Stearoyl-CoA (n-C18:0CoA) in the cytosol. Fatty acid  CoA ligase  octadecanoate (EC 6.2.1.3), encoded by AAP18310_1.
- ATP + CoA + Octadecenoate (n-C18:1) => AMP + Octadecenoyl-CoA (n-C18:1CoA) + Diphosphate in the cytosol. Fatty acid  CoA ligase  octadecenoate, encoded by AAP18310_1.
- ATP + CoA + Octanoate (n-C8:0) => AMP + Octanoyl-CoA (n-C8:0CoA) + Diphosphate in the cytosol. Fatty-acid--CoA ligase (octanoate) (EC 6.2.1.3), encoded by AAP18310_1.

Subsystem: Fatty acid activation